Path2Models BMID000000141878: Methane metabolism
Organism: Vibrio cholerae serotype O1 (strain ATCC 39541 / Ogawa 395 / O395)
25 reactions and 57 genes.
The model assigns no subsystems; reactions are grouped by the KEGG pathway of their KEGG reaction, so a group may be only a fragment of its pathway. Arrows are two-way because the pipeline did not curate directions.

reaction | equation | compartment | EC | gene rule | PMID
D-fructose-1,6-bisphosphate D-glyceraldehyde-3-phosphate-lyase (glycerone-phosphate-forming) | D-fructofuranose 1,6-bisphosphate(4-) <=> D-glyceraldehyde 3-phosphate + glycerone phosphate | intracellular | 4.1.2.13 | VC0395_A0031 or MetaCyc_GI4W_149_MONOMER | -
ATP:D-fructose-6-phosphate 1-phosphotransferase | H(+) + D-fructofuranose 1,6-bisphosphate(4-) + ADP <=> ATP + beta-D-fructofuranose 6-phosphate(2-) | intracellular | 2.7.1.11 | VC0395_A2261 or VC0395_A2122 or VC0395_A2260 or MetaCyc_GI4W_2321_MONOMER | -
D-Fructose-1,6-bisphosphate 1-phosphohydrolase | H2O + D-fructofuranose 1,6-bisphosphate(4-) <=> beta-D-fructofuranose 6-phosphate(2-) + phosphate | intracellular | 3.1.3.11 | VC0395_A2122 or VC0395_A2260 or VC0395_A2261 or MetaCyc_GI4W_2182_MONOMER or MetaCyc_GI4W_2320_MONOMER | -
3-Phosphoserine:2-oxoglutarate aminotransferase | 2-oxoglutarate + O-phospho-L-serine <=> 3-phospho-hydroxypyruvate + L-glutamate | intracellular | 2.6.1.52 | VC0395_A0728 or MetaCyc_GI4W_822_MONOMER | -
3-Phospho-D-glycerate:NAD+ 2-oxidoreductase | H(+) + NADH(2-) + 3-phospho-hydroxypyruvate <=> 3-phospho-D-glycerate + NAD(+) | intracellular | 1.1.1.95 | VC0395_0573 or VC0395_A2057 or MetaCyc_GI4W_2125_MONOMER | -
2-Phospho-D-glycerate 2,3-phosphomutase | 3-phospho-D-glycerate <=> 2-phospho-D-glycerate | intracellular | 5.4.2.1, 5.4.2.4 | VC0395_A0862 or VC0395_A2738 or MetaCyc_GI4W_2749_MONOMER | -
2-phospho-D-glycerate hydro-lyase (phosphoenolpyruvate-forming) | H2O + phosphoenolpyruvate <=> 2-phospho-D-glycerate | intracellular | 4.2.1.11 | VC0395_A2025 or MetaCyc_GI4W_2093_MONOMER | -
(S)-malate:NAD+ oxidoreductase | H(+) + NADH(2-) + oxaloacetate <=> NAD(+) + (S)-malate | intracellular | 1.1.1.299, 1.1.1.37, 1.1.1.38 | VC0395_A2850 or MetaCyc_GI4W_2845_MONOMER | -
D-Glycerate:NAD+ 2-oxidoreductase | H(+) + NADH(2-) + 3-hydroxypyruvate <=> D-glycerate + NAD(+) | intracellular | 1.1.1.26, 1.1.1.29, 1.1.1.79, 1.1.1.81 | VC0395_A2086 | -
Formate:NAD+ oxidoreductase | formate + NAD(+) <=> NADH(2-) + CO(2) | intracellular | 1.2.1.2 | VC0395_A1118 or VC0395_A1119 or VC0395_A1120 or MetaCyc_GI4W_1210_MONOMER | -
phosphate:oxaloacetate carboxy-lyase (adding phosphate;phosphoenolpyruvate-forming) | H(+) + oxaloacetate + phosphate <=> CO(2) + H2O + phosphoenolpyruvate | intracellular | 4.1.1.31 | VC0395_A2222 or VC0395_A2310 | -
pyruvate:ferredoxin 2-oxidoreductase (CoA-acetylating) | H(+) + CO(2) + reduced ferredoxin + acetyl-CoA(4-) <=> CoA + oxidized ferredoxin + pyruvate | intracellular | 1.2.7.-, 1.2.7.1 | VC0395_A1457 or VC0395_A1988 or VC0395_A1989 or VC0395_A1990 or VC0395_A2215 or VC0395_0463 | -
ATP:pyruvate,water phosphotransferase | H2O + pyruvate + ATP <=> 2 H(+) + AMP + phosphoenolpyruvate + phosphate | intracellular | 2.7.9.2 | VC0395_0251 or VC0395_0647 or VC0395_A0037 or VC0395_A1594 or MetaCyc_GI4W_3116_MONOMER | -
formate:NADP+ oxidoreductase | formate + NADP(+) <=> CO(2) + NADPH | intracellular | 1.2.1.2, 1.2.1.43 | VC0395_A1118 or VC0395_A1119 or VC0395_A1120 or MetaCyc_GI4W_1210_MONOMER | -
methanol:NAD+ oxidoreductase | H(+) + NADH(2-) + formaldehyde <=> methanol + NAD(+) | intracellular | 1.1.1.244 | VC0395_A1166 or VC0395_A1188 | -
Methanol:oxygen oxidereductase | hydrogen peroxide + formaldehyde <=> methanol + dioxygen | intracellular | 1.1.3.13 | VC0395_A1166 or VC0395_A1188 | -
methanol:ferricytochrome-c oxidoreductase | 2 H(+) + 2 ferrocytochrome c + formaldehyde <=> methanol + 2 ferricytochrome c | intracellular | 1.1.2.7 | VC0395_A1166 or VC0395_A1188 | -
O-phospho-L-serine phosphohydrolase | H2O + O-phospho-L-serine <=> L-serine + phosphate | intracellular | 3.1.3.2, 3.1.3.26, 3.1.3.3, 3.1.3.8 | VC0395_A1924 or MetaCyc_GI4W_1992_MONOMER | -
L-Serine:glyoxylate aminotransferase | L-serine + glyoxylate <=> glycine + 3-hydroxypyruvate | intracellular | 2.6.1.45 | VC0395_A2810 or VC0395_0952 or VC0395_A0465 | -
5,10-Methylenetetrahydrofolate:glycine hydroxymethyltransferase | (6R)-5,10-methylenetetrahydrofolate + H2O + glycine <=> L-serine + (6S)-5,6,7,8-tetrahydrofolate | intracellular | 2.1.2.1 | VC0395_0952 or VC0395_A0465 or VC0395_0949 or MetaCyc_GI4W_560_MONOMER or MetaCyc_GI4W_3812_MONOMER | -
5,10-methylenetetrahydromethanopterin:glycine hydroxymethyltransferase | H2O + glycine + 5,10-methylenetetrahydromethanopterin(3-) <=> L-serine + 5,6,7,8-tetrahydromethanopterin(3-) | intracellular | 2.1.2.-, 2.1.2.1 | VC0395_0952 or VC0395_A0465 | -
acetyl-CoA:phosphate acetyltransferase | CoA + acetyl phosphate(2-) <=> acetyl-CoA(4-) + phosphate | intracellular | 2.3.1.8 | VC0395_A0615 or MetaCyc_GI4W_709_MONOMER | -
Acetate:CoA ligase (AMP-forming) | diphosphate(3-) + AMP + acetyl-CoA(4-) <=> CoA + acetate + ATP | intracellular | 6.2.1.1 | VC0395_A2691 or MetaCyc_GI4W_2714_MONOMER or MetaCyc_GI4W_3271_MONOMER | -
ATP:acetate phosphotransferase | acetyl phosphate(2-) + ADP <=> acetate + ATP | intracellular | 2.7.2.1, 2.7.2.15 | VC0395_0994 or VC0395_A0616 or MetaCyc_GI4W_710_MONOMER or MetaCyc_GI4W_3854_MONOMER | -
S-(hydroxymethyl)glutathione synthase | formaldehyde + glutathione <=> S-(hydroxymethyl)glutathione(1-) | intracellular | 4.4.1.22 | - | -